One subsystem of SRR9274702.asm1 (Gibbons-Lab/2021_microbiome_course_data), a genome-scale metabolic model of an organism or community that the file does not name: 3 reactions and 1 gene.
The model file names no subsystems; reactions are grouped by the subsystem or pathway that their identifiers have in BiGG, VMH, KEGG or MetaCyc, so a group may be only a fragment of its pathway.

1. Hydroxymethylpyrimidine kinase (CTP)
   4-Amino-5-hydroxymethyl-2-methylpyrimidine + CTP => 4-Amino-2-methyl-5-phosphomethylpyrimidine + CDP + H+  (cytosol)
   Genes: k141_26_143

2. Hydroxymethylpyrimidine kinase (UTP)
   4-Amino-5-hydroxymethyl-2-methylpyrimidine + UTP => 4-Amino-2-methyl-5-phosphomethylpyrimidine + H+ + UDP  (cytosol)
   Genes: k141_26_143

3. Hydroxymethylpyrimidine kinase (GTP)
   4-Amino-5-hydroxymethyl-2-methylpyrimidine + GTP => 4-Amino-2-methyl-5-phosphomethylpyrimidine + GDP + H+  (cytosol)
   Genes: k141_26_143

Subsystem: Vitamins and Cofactor Biosynthesis